One subsystem of KBase model GCF_000178115.2, a genome-scale metabolic model of Ethanoligenens harbinense YUAN-3: 11 reactions and 14 genes.
The model file names no subsystems; reactions are grouped by the subsystem or pathway that their identifiers have in BiGG, VMH, KEGG or MetaCyc, so a group may be only a fragment of its pathway.

reaction | equation | compartment | EC | gene rule | PMID
5-Amino-2-oxopentanoate:2-oxoglutarate aminotransferase | 2-Oxoglutarate + L-histidinol-phosphate ⇌ L-Glutamate + imidazole acetol-phosphate | cytosol | 2.6.1.9 | ETHHA_RS07260 and ETHHA_RS11330 and ETHHA_RS13565 | -
1-(5-phospho-D-ribosyl)-ATP:diphosphate phospho-alpha-D-ribosyl-transferase | ATP + PRPP → PPi + H+ + Phosphoribosyl-ATP | cytosol | 2.4.2.17 | ETHHA_RS07270 or ETHHA_RS07275 | -
Phosphoribosyl-ATP pyrophosphohydrolase | H2O + Phosphoribosyl-ATP → PPi + 2 H+ + Phosphoribosyl-AMP | cytosol | 3.6.1.31 | ETHHA_RS07235 and ETHHA_RS07230 | -
1-(5-phospho-D-ribosyl)-AMP 1,6-hydrolase | H2O + Phosphoribosyl-AMP ⇌ phosphoribosylformiminoaicar-phosphate | cytosol | 3.5.4.19 | ETHHA_RS07235 and ETHHA_RS07230 | -
N-(5'-Phospho-D-ribosylformimino)-5-amino-1- (5''-phospho-D-ribosyl)-4-imidazolecarboxamide ketol-isomerase | H+ + phosphoribosylformiminoaicar-phosphate ⇌ phosphoribulosylformimino-AICAR-phosphate | cytosol | 5.3.1.16 | ETHHA_RS07245 | -
Imidazole-glycerol-3-phosphate synthase | L-Glutamine + phosphoribulosylformimino-AICAR-phosphate → L-Glutamate + 2 H+ + D-erythro-imidazol-glycerol-phosphate + AICAR | cytosol | 2.4.2.-, 4.1.3.-, 4.3.2.10 | ETHHA_RS07240 and ETHHA_RS07250 | -
D-erythro-1-(Imidazol-4-yl)glycerol 3-phosphate hydro-lyase | D-erythro-imidazol-glycerol-phosphate → H2O + imidazole acetol-phosphate | cytosol | 4.2.1.19 | ETHHA_RS07255 | -
L-Histidinol-phosphate phosphohydrolase | H2O + L-histidinol-phosphate → Phosphate + L-Histidinol | cytosol | 3.1.3.15 | ETHHA_RS10090 | -
L-Histidinol:NAD+ oxidoreductase | NAD + L-Histidinol ⇌ NADH + H+ + L-Histidinal | cytosol | 1.1.1.23 | ETHHA_RS07265 | -
L-Histidinal:NAD+ oxidoreductase | H2O + NAD + L-Histidinal → NADH + 2 H+ + L-Histidine | cytosol | 1.1.1.23 | ETHHA_RS07265 | -
Imidazole acetaldehyde:NAD+ oxidoreductase | H2O + NAD + Imidazole acetaldehyde → NADH + 2 H+ + 4-Imidazoleacetate | cytosol | 1.2.1.3 | ETHHA_RS03180 | -

Genes: ETHHA_RS07260, ETHHA_RS11330, ETHHA_RS13565, ETHHA_RS07270, ETHHA_RS07275, ETHHA_RS10090, ETHHA_RS07265, ETHHA_RS07235, ETHHA_RS07230, ETHHA_RS07245, ETHHA_RS07240, ETHHA_RS07250, ETHHA_RS03180, ETHHA_RS07255

Subsystem: Histidine metabolism